One subsystem of output_orthofinder_from_CFT073 (PaulineGHG/aucomana), a genome-scale metabolic model of an organism or community that the file does not name: 3 reactions and 8 genes.

1. 2-aceto-2-hydroxy-butyrate synthase
   H+ + pyruvate + 2-oxobutanoate → (S)-2-aceto-2-hydroxybutanoate + CO2  (cytosol)
   Genes: (UTI89_C4325) or (UTI89_C0086) or (UTI89_C4227) or (UTI89_C0085) or (UTI89_C4226) or (UTI89_C4324)

2. Branched-chain amino acid aminotransferase
   L-isoleucine + 2-oxoglutarate ⇌ L-glutamate + (3S)-3-methyl-2-oxopentanoate  (cytosol)
   Genes: UTI89_C4326

3. 2,3-Dihydroxy-3-methylvalerate dehydratase
   (R)-2,3-dihydroxy-3-methylpentanoate → H2O + (3S)-3-methyl-2-oxopentanoate  (cytosol)
   Genes: UTI89_C4327

Subsystem: L-isoleucine biosynthesis II